# Degradation of aromatic compounds - Pogonomyrmex barbatus (red harvester ant)
KEGG pathway pbar01220
Organism: Pogonomyrmex barbatus (red harvester ant) (Eukaryotes > Animals > Insects > Hymenoptera)
The steps and any description are KEGG's general ones. This genome's genes are matched to them by orthology.
Class: Pathway map

Microorganisms are known to be capable of degrading diverse chemical substances including man-made chemicals in the environment that are mostly aromatic compounds. This diagram illustrates combination patterns of reaction modules for biodegradation of aromatic compounds, consisting of three main types of ring dihydroxylation modules, followed by meta- or ortho-cleavage modules, together with an optional preprocessing module for converting methyl group to carboxyl group on the aromatic ring.

## Reactions
  6-Hydroxyhexanoic acid => Adipate semialdehyde. 6-Hydroxyhexanoic acid + NADP+ <=> Adipate semialdehyde + NADPH + H+ (R05231, EC 1.1.1.2). Catalysed by alcohol dehydrogenase (NADP+): 105428232, 105428266.
  1-Hydroxymethylnaphthalene => 1-Naphthaldehyde. 1-Hydroxymethylnaphthalene + NAD+ <=> 1-Naphthaldehyde + NADH + H+ (R06917, EC 1.1.1.1). Catalysed by S-(hydroxymethyl)glutathione dehydrogenase / alcohol dehydrogenase: Fdh (105422074).
  (2-Naphthyl)methanol => 2-Naphthaldehyde. (2-Naphthyl)methanol + NAD+ <=> 2-Naphthaldehyde + NADH + H+ (R06927, EC 1.1.1.1). Catalysed by S-(hydroxymethyl)glutathione dehydrogenase / alcohol dehydrogenase: Fdh.
